One subsystem of constrainedNodule (diCenzo-Lab/011_2023_Soybean_FBA), a genome-scale metabolic model of an organism or community that the file does not name: 8 reactions and 4 genes.
The model file names no subsystems; reactions are grouped by the subsystem or pathway that their identifiers have in BiGG, VMH, KEGG or MetaCyc, so a group may be only a fragment of its pathway.

- <=> Bacteroid_adp + Bacteroid_atp in the cytosol. Bacteroid_ATP1ter, encoded by Bacteroid_blr4119.
- Bacteroid_atp + Bacteroid_gdp <=> Bacteroid_adp + Bacteroid_gtp in the cytosol. Bacteroid_NDPK1, encoded by Bacteroid_blr4119.
- Bacteroid_atp + Bacteroid_dgdp <=> Bacteroid_adp + Bacteroid_dgtp in the cytosol. Bacteroid_NDPK5, encoded by Bacteroid_blr4119.
- Bacteroid_dgtp + Bacteroid_pyr <=> Bacteroid_dgdp + Bacteroid_h + Bacteroid_pep in the cytosol. Bacteroid_PYK3, encoded by Bacteroid_blr7138.
- Bacteroid_gtp + Bacteroid_pyr <=> Bacteroid_gdp + Bacteroid_h + Bacteroid_pep in the cytosol. Bacteroid_POPT, encoded by Bacteroid_blr7138.
- Bacteroid_amp + Bacteroid_atp => 2 Bacteroid_adp in the cytosol. Bacteroid_ADK1, encoded by Bacteroid_bll5379.
- Bacteroid_atp + Bacteroid_h2o => Bacteroid_adp + Bacteroid_h + Bacteroid_pi in the cytosol. Bacteroid_ATPM, encoded by Bacteroid_bll0673.
- Bacteroid_atp + Bacteroid_h2o => Bacteroid_adp + Bacteroid_h + Bacteroid_pi in the cytosol. Bacteroid_ATPMR, encoded by Bacteroid_bll0673.

Genes: Bacteroid_bll5379, Bacteroid_blr4119, Bacteroid_bll0673, Bacteroid_blr7138

Subsystem: bja00230